One subsystem of Recon2.2_FBC_trimmed_final (PhysiCelldFBA/dfba_sbml_models), a genome-scale metabolic model of an organism or community that the file does not name: 3 reactions and 3 genes.
The model file names no subsystems; reactions are grouped by the subsystem or pathway that their identifiers have in BiGG, VMH, KEGG or MetaCyc, so a group may be only a fragment of its pathway.

reaction | equation | compartment | EC | gene rule | PMID
D-Alanine transport to perixosome | D-alanine [cytoplasm] → D-alanine [peroxisome] | several | - | - | -
D-Alanine Oxidase (x) | D-alanine + H2O + dioxygen → hydrogen peroxide + ammonium + pyruvate | peroxisome | 1.4.3.19, 1.4.3.3 | HGNC_2671 | -
pyruvate peroxisomal transport via proton symport | H+ [cytoplasm] + pyruvate [cytoplasm] ⇌ H+ [peroxisome] + pyruvate [peroxisome] | several | - | HGNC_10922 or HGNC_10928 | -

Genes: HGNC_2671, HGNC_10922, HGNC_10928

Subsystem: D-Alanine metabolism